modelKMX_EST (edkerk/pcSecYeastSpecies): Transport (part 73 of 110)
Organism: an organism or community that the file does not name
21473 reactions and 269 genes.
The model file names no subsystems; reactions are grouped by the subsystem or pathway that their identifiers have in BiGG, VMH, KEGG or MetaCyc, so a group may be only a fragment of its pathway.

12954. KLMA_70199_OG_M1_M8_GNG_G4_GOG_G2_mature_GLER3_final demand (KLMA_70199_GLER3_Final_demand)
   KLMA_70199_mature [endoplasmic reticulum] → KLMA_70199_folding [endoplasmic reticulum membrane]

12955. r_0890_fwd_complex_formation
   KLMA_70199_folding [endoplasmic reticulum membrane] → r 0890 fwd complex [cytoplasm]

12956. r_0890_rvs_complex_formation
   KLMA_70199_folding [endoplasmic reticulum membrane] → r 0890 rvs complex [cytoplasm]

12957. r_0891_fwd_complex_formation
   KLMA_70199_folding [endoplasmic reticulum membrane] → r 0891 fwd complex [cytoplasm]

12958. r_0891_rvs_complex_formation
   KLMA_70199_folding [endoplasmic reticulum membrane] → r 0891 rvs complex [cytoplasm]

12959. KLMA_70202 Signal peptidase (KLMA_70202_co_translation_TC_sec_SPC_complex)
   H2O [cytoplasm] + KLMA 70202 translocate 3 [cytoplasm] → KLMA_70202 [endoplasmic reticulum] + KLMA_70202_sp [endoplasmic reticulum]

12960. KLMA_70202_ERNG_NG_OSTC_complex ER N-glycosylation (KLMA_70202_ERNG_NG_sec_OSTC_complex)
   Glucose(3)Mannose(9)GlucoseNAc(2)-PP-dolichol [endoplasmic reticulum] + KLMA_70202 [endoplasmic reticulum] → dolichyl phosphate[endoplasmic reticulum] + KLMA_70202_G3M9 [endoplasmic reticulum]

12961. KLMA_70202_export sp to cytosol (KLMA_70202_export_sp_to_c)
   KLMA_70202_sp [endoplasmic reticulum] → KLMA 70202 sp [cytoplasm]

12962. KLMA_70202_M9_Survaliancecplx formation of misfoled protein_Yos9p_Hrd1p_Hrd3p (KLMA_70202_ERADL_sec_Sbh1p_Sss1p_Ssh1p_Cdc48p_Ubx2p_Ufd1p_Npl4p_complex)
   8 Ubiquitin for Transfer [cytoplasm] + KLMA_70202_M9_misf_G5 [endoplasmic reticulum] → 8 Ubiquitin [cytoplasm] + KLMA 70202 M9 misf G6 [cytoplasm]

12963. KLMA 70202 M9 ERAD sec Dsk2p Rad23p Png1p Uba1p complex (KLMA_70202_ERAD7A_sec_Dsk2p_Rad23p_Png1p_Uba1p_complex)
   KLMA 70202 M9 misf G6 [cytoplasm] → 2 N-acetyl-alpha-D-glucosamine 1-phosphate [cytoplasm] + 7 D-mannose [endoplasmic reticulum] + KLMA 70202 misfolding [cytoplasm]

12964. KLMA 70202 M8 GNG G4 mature LDSV Arf1p Sec3p Sec5p Sec6p Sec8p Sec10p Sec15p Exo70p Exo84p Sec4p Chc1p Clc1p (KLMA_70202_LDSV_sec_Arf1p_Sec3p_Sec5p_Sec6p_Sec8p_Sec10p_Sec15p_Exo70p_Exo84p_Sec4p_Chc1p_Clc1p_complex)
   H2O [cytoplasm] + GTP [cytoplasm] + KLMA 70202 M8 GNG G4 mature[Golgi] [Golgi] → H+ [cytoplasm] + phosphate [cytoplasm] + GDP [cytoplasm] + KLMA_70202_folding [cell envelope]

12965. r_1223_18_complex_formation
   KLMA_70202_folding [cell envelope] → r 1223 18 complex [cytoplasm]

12966. r_1225_18_complex_formation
   KLMA_70202_folding [cell envelope] → r 1225 18 complex [cytoplasm]

12967. r_1227_17_complex_formation
   KLMA_70202_folding [cell envelope] → r 1227 17 complex [cytoplasm]

12968. r_1229_17_complex_formation
   KLMA_70202_folding [cell envelope] → r 1229 17 complex [cytoplasm]

12969. r_1231_17_complex_formation
   KLMA_70202_folding [cell envelope] → r 1231 17 complex [cytoplasm]

12970. r_1280_17_complex_formation
   KLMA_70202_folding [cell envelope] → r 1280 17 complex [cytoplasm]

12971. r_1287_17_complex_formation
   KLMA_70202_folding [cell envelope] → r 1287 17 complex [cytoplasm]

12972. r_1290_17_complex_formation
   KLMA_70202_folding [cell envelope] → r 1290 17 complex [cytoplasm]

12973. r_1300_16_complex_formation
   KLMA_70202_folding [cell envelope] → r 1300 16 complex [cytoplasm]

12974. r_1302_17_complex_formation
   KLMA_70202_folding [cell envelope] → r 1302 17 complex [cytoplasm]

12975. KLMA_70214_Post_translation_PSTA_sec_BIP_NEFS_complex
   14 ATP [cytoplasm] + 14 H2O [cytoplasm] + KLMA 70214 translocate 3 [cytoplasm] → 14 H+ [cytoplasm] + 14 ADP [cytoplasm] + 14 phosphate [cytoplasm] + KLMA_70214 [endoplasmic reticulum]

12976. KLMA_70214_Survaliancecplx formation of misfoled protein_Yos9p_Hrd1p_Hrd3p (KLMA_70214_ERADL_sec_Sbh1p_Sss1p_Ssh1p_Cdc48p_Ubx2p_Ufd1p_Npl4p_complex)
   8 Ubiquitin for Transfer [cytoplasm] + KLMA_70214_misf_G5 [endoplasmic reticulum] → 8 Ubiquitin [cytoplasm] + KLMA 70214 misf G6 [cytoplasm]

12977. KLMA 70214 mature LDSV Arf1p Sec3p Sec5p Sec6p Sec8p Sec10p Sec15p Exo70p Exo84p Sec4p Chc1p Clc1p (KLMA_70214_LDSV_sec_Arf1p_Sec3p_Sec5p_Sec6p_Sec8p_Sec10p_Sec15p_Exo70p_Exo84p_Sec4p_Chc1p_Clc1p_complex)
   H2O [cytoplasm] + GTP [cytoplasm] + KLMA 70214 mature[Golgi] [Golgi] → H+ [cytoplasm] + phosphate [cytoplasm] + GDP [cytoplasm] + KLMA_70214_folding [cell envelope]

12978. r_1318_2_complex_formation
   KLMA_70214_folding [cell envelope] → r 1318 2 complex [cytoplasm]

12979. r_1319_2_fwd_complex_formation
   KLMA_70214_folding [cell envelope] → r 1319 2 fwd complex [cytoplasm]

12980. r_1319_2_rvs_complex_formation
   KLMA_70214_folding [cell envelope] → r 1319 2 rvs complex [cytoplasm]

12981. r_1322_2_complex_formation
   KLMA_70214_folding [cell envelope] → r 1322 2 complex [cytoplasm]

12982. r_1327_2_complex_formation
   KLMA_70214_folding [cell envelope] → r 1327 2 complex [cytoplasm]

12983. r_1330_2_complex_formation
   KLMA_70214_folding [cell envelope] → r 1330 2 complex [cytoplasm]

12984. r_1332_2_complex_formation
   KLMA_70214_folding [cell envelope] → r 1332 2 complex [cytoplasm]

12985. r_1340_2_complex_formation
   KLMA_70214_folding [cell envelope] → r 1340 2 complex [cytoplasm]

12986. r_1342_2_complex_formation
   KLMA_70214_folding [cell envelope] → r 1342 2 complex [cytoplasm]

12987. r_1345_2_complex_formation
   KLMA_70214_folding [cell envelope] → r 1345 2 complex [cytoplasm]

12988. r_1354_2_complex_formation
   KLMA_70214_folding [cell envelope] → r 1354 2 complex [cytoplasm]

12989. r_1356_2_complex_formation
   KLMA_70214_folding [cell envelope] → r 1356 2 complex [cytoplasm]

12990. r_1357_2_complex_formation
   KLMA_70214_folding [cell envelope] → r 1357 2 complex [cytoplasm]

12991. r_1359_2_complex_formation
   KLMA_70214_folding [cell envelope] → r 1359 2 complex [cytoplasm]

12992. r_1361_2_complex_formation
   KLMA_70214_folding [cell envelope] → r 1361 2 complex [cytoplasm]

12993. r_1362_2_complex_formation
   KLMA_70214_folding [cell envelope] → r 1362 2 complex [cytoplasm]

12994. r_1363_2_complex_formation
   KLMA_70214_folding [cell envelope] → r 1363 2 complex [cytoplasm]

12995. r_1364_2_complex_formation
   KLMA_70214_folding [cell envelope] → r 1364 2 complex [cytoplasm]

12996. r_1365_2_complex_formation
   KLMA_70214_folding [cell envelope] → r 1365 2 complex [cytoplasm]

12997. r_1367_2_complex_formation
   KLMA_70214_folding [cell envelope] → r 1367 2 complex [cytoplasm]

12998. r_1368_2_complex_formation
   KLMA_70214_folding [cell envelope] → r 1368 2 complex [cytoplasm]

12999. r_1369_2_complex_formation
   KLMA_70214_folding [cell envelope] → r 1369 2 complex [cytoplasm]

13000. r_1370_2_complex_formation
   KLMA_70214_folding [cell envelope] → r 1370 2 complex [cytoplasm]

13001. r_1371_2_complex_formation
   KLMA_70214_folding [cell envelope] → r 1371 2 complex [cytoplasm]

13002. r_1373_2_complex_formation
   KLMA_70214_folding [cell envelope] → r 1373 2 complex [cytoplasm]

13003. r_1374_2_complex_formation
   KLMA_70214_folding [cell envelope] → r 1374 2 complex [cytoplasm]

13004. r_1375_2_complex_formation
   KLMA_70214_folding [cell envelope] → r 1375 2 complex [cytoplasm]

13005. r_1376_2_complex_formation
   KLMA_70214_folding [cell envelope] → r 1376 2 complex [cytoplasm]

13006. r_1377_2_complex_formation
   KLMA_70214_folding [cell envelope] → r 1377 2 complex [cytoplasm]

13007. r_1378_2_complex_formation
   KLMA_70214_folding [cell envelope] → r 1378 2 complex [cytoplasm]

13008. r_1379_2_complex_formation
   KLMA_70214_folding [cell envelope] → r 1379 2 complex [cytoplasm]

13009. r_1401_2_complex_formation
   KLMA_70214_folding [cell envelope] → r 1401 2 complex [cytoplasm]

13010. r_1402_2_complex_formation
   KLMA_70214_folding [cell envelope] → r 1402 2 complex [cytoplasm]

13011. r_1403_2_complex_formation
   KLMA_70214_folding [cell envelope] → r 1403 2 complex [cytoplasm]

13012. r_1559_2_complex_formation
   KLMA_70214_folding [cell envelope] → r 1559 2 complex [cytoplasm]

13013. r_1560_2_complex_formation
   KLMA_70214_folding [cell envelope] → r 1560 2 complex [cytoplasm]

13014. KLMA_70216 Signal peptidase (KLMA_70216_co_translation_TC_sec_SPC_complex)
   H2O [cytoplasm] + KLMA 70216 translocate 3 [cytoplasm] → KLMA_70216 [endoplasmic reticulum] + KLMA_70216_sp [endoplasmic reticulum]

13015. KLMA_70216_OG_EROG_Pmt2p_Pmt5p_Pmt1p_Pmt6p_Pmt4p_Pmt3p_complex ER O-glycosylation (KLMA_70216_OG_EROG_sec_Pmt2p_Pmt5p_Pmt1p_Pmt6p_Pmt4p_Pmt3p_complex)
   dolichyl D-mannosyl phosphate [endoplasmic reticulum] + KLMA_70216 [endoplasmic reticulum] → dolichyl phosphate[endoplasmic reticulum] + KLMA_70216_OG_M1 [endoplasmic reticulum]

13016. KLMA_70216_export sp to cytosol (KLMA_70216_export_sp_to_c)
   KLMA_70216_sp [endoplasmic reticulum] → KLMA 70216 sp [cytoplasm]

13017. KLMA_70216_OG_M1_Survaliancecplx formation of misfoled protein_Yos9p_Hrd1p_Hrd3p (KLMA_70216_ERADL_sec_Sbh1p_Sss1p_Ssh1p_Cdc48p_Ubx2p_Ufd1p_Npl4p_complex)
   8 Ubiquitin for Transfer [cytoplasm] + KLMA_70216_OG_M1_misf_G5 [endoplasmic reticulum] → 8 Ubiquitin [cytoplasm] + KLMA 70216 OG M1 misf G6 [cytoplasm]

13018. KLMA 70216 OG M1 ERAD sec Dsk2p Rad23p Png1p Uba1p complex (KLMA_70216_ERAD7B_sec_Dsk2p_Rad23p_Png1p_Uba1p_complex)
   KLMA 70216 OG M1 misf G6 [cytoplasm] → D-mannose [endoplasmic reticulum] + KLMA 70216 misfolding [cytoplasm]

13019. KLMA 70216 OG M1 GOG G2 mature LDSV Arf1p Sec3p Sec5p Sec6p Sec8p Sec10p Sec15p Exo70p Exo84p Sec4p Chc1p Clc1p (KLMA_70216_LDSV_sec_Arf1p_Sec3p_Sec5p_Sec6p_Sec8p_Sec10p_Sec15p_Exo70p_Exo84p_Sec4p_Chc1p_Clc1p_complex)
   H2O [cytoplasm] + GTP [cytoplasm] + KLMA 70216 OG M1 GOG G2 mature[Golgi] [Golgi] → H+ [cytoplasm] + phosphate [cytoplasm] + GDP [cytoplasm] + KLMA_70216_folding [cell envelope]

13020. r_0177_7_complex_formation
   KLMA_70216_folding [cell envelope] → r 0177 7 complex [cytoplasm]

13021. KLMA_70218_Post_translation_PSTB_sec_Get1_Get2_complex
   KLMA 70218 translocate 2 [cytoplasm] → KLMA_70218 [endoplasmic reticulum]

13022. KLMA_70218_GPI_G6_Survaliancecplx formation of misfoled protein_Yos9p_Hrd1p_Hrd3p (KLMA_70218_ERADL_sec_Sbh1p_Sss1p_Ssh1p_Cdc48p_Ubx2p_Ufd1p_Npl4p_complex)
   8 Ubiquitin for Transfer [cytoplasm] + KLMA_70218_GPI_G6_misf_G5 [endoplasmic reticulum] → 8 Ubiquitin [cytoplasm] + KLMA 70218 GPI G6 misf G6 [cytoplasm]

13023. KLMA 70218 GPI G6 mature LDSV Arf1p Sec3p Sec5p Sec6p Sec8p Sec10p Sec15p Exo70p Exo84p Sec4p Chc1p Clc1p (KLMA_70218_LDSV_sec_Arf1p_Sec3p_Sec5p_Sec6p_Sec8p_Sec10p_Sec15p_Exo70p_Exo84p_Sec4p_Chc1p_Clc1p_complex)
   H2O [cytoplasm] + GTP [cytoplasm] + KLMA 70218 GPI G6 mature[Golgi] [Golgi] → H+ [cytoplasm] + phosphate [cytoplasm] + GDP [cytoplasm] + KLMA_70218_folding [cell envelope]

13024. r_1567_4_complex_formation
   KLMA_70218_folding [cell envelope] → r 1567 4 complex [cytoplasm]

13025. r_1627_4_complex_formation
   KLMA_70218_folding [cell envelope] → r 1627 4 complex [cytoplasm]

13026. r_1645_4_complex_formation
   KLMA_70218_folding [cell envelope] → r 1645 4 complex [cytoplasm]

13027. r_1652_4_complex_formation
   KLMA_70218_folding [cell envelope] → r 1652 4 complex [cytoplasm]

13028. r_1656_4_complex_formation
   KLMA_70218_folding [cell envelope] → r 1656 4 complex [cytoplasm]

13029. r_1680_4_complex_formation
   KLMA_70218_folding [cell envelope] → r 1680 4 complex [cytoplasm]

13030. KLMA_70223 Signal peptidase (KLMA_70223_co_translation_TC_sec_SPC_complex)
   H2O [cytoplasm] + KLMA 70223 translocate 3 [cytoplasm] → KLMA_70223 [endoplasmic reticulum] + KLMA_70223_sp [endoplasmic reticulum]

13031. KLMA_70223_ERNG_NG_OSTC_complex ER N-glycosylation (KLMA_70223_ERNG_NG_sec_OSTC_complex)
   2 Glucose(3)Mannose(9)GlucoseNAc(2)-PP-dolichol [endoplasmic reticulum] + KLMA_70223 [endoplasmic reticulum] → 2 dolichyl phosphate[endoplasmic reticulum] + KLMA_70223_G3M9 [endoplasmic reticulum]

13032. KLMA_70223_export sp to cytosol (KLMA_70223_export_sp_to_c)
   KLMA_70223_sp [endoplasmic reticulum] → KLMA 70223 sp [cytoplasm]

13033. KLMA 70223 M9 ERADM sec Sbh1p Sss1p Ssh1p Cdc48p Ubx2p Ufd1p Npl4p complex (KLMA_70223_ERADM_sec_Sbh1p_Sss1p_Ssh1p_Cdc48p_Ubx2p_Ufd1p_Npl4p_complex)
   8 Ubiquitin for Transfer [cytoplasm] + KLMA_70223_M9_misf_G5 [endoplasmic reticulum] → 8 Ubiquitin [cytoplasm] + KLMA 70223 M9 misf G6 [cytoplasm]

13034. KLMA 70223 M9 ERAD sec Dsk2p Rad23p Png1p Uba1p complex (KLMA_70223_ERAD7A_sec_Dsk2p_Rad23p_Png1p_Uba1p_complex)
   KLMA 70223 M9 misf G6 [cytoplasm] → 4 N-acetyl-alpha-D-glucosamine 1-phosphate [cytoplasm] + 14 D-mannose [endoplasmic reticulum] + KLMA 70223 misfolding [cytoplasm]

13035. KLMA 70223 M8 GNG G4 mature GLER COPI formation Arf1p Gea1p Gea2p Rer1p Erd2p Cop1p Sec26p Sec27p Sec21p Ret2p Sec28p Ret3p (KLMA_70223_GLER_COPI_formation_sec_Arf1p_Gea1p_Gea2p_Rer1p_Erd2p_Cop1p_Sec26p_Sec27p_Sec21p_Ret2p_Sec28p_Ret3p_complex)
   2 H2O [cytoplasm] + 2 GTP [cytoplasm] + KLMA 70223 M8 GNG G4 mature[Golgi] [Golgi] → 2 H+ [cytoplasm] + 2 phosphate [cytoplasm] + 2 GDP [cytoplasm] + KLMA 70223 M8 GNG G4 mature COPI G1 [cytoplasm]

13036. KLMA 70223 M8 GNG G4 mature GLER COPI uncoating and fission Rer1p Ret2p Cop1p Sec27p Sec21p Bet1p (KLMA_70223_GLER_COPI_uncoating_and_fission_sec_Rer1p_Ret2p_Cop1p_Sec27p_Sec21p_Bet1p_complex)
   KLMA 70223 M8 GNG G4 mature COPI G1 [cytoplasm] → KLMA_70223_mature [endoplasmic reticulum]

13037. KLMA_70251 Signal peptidase (KLMA_70251_co_translation_TC_sec_SPC_complex)
   H2O [cytoplasm] + KLMA 70251 translocate 3 [cytoplasm] → KLMA_70251 [endoplasmic reticulum] + KLMA_70251_sp [endoplasmic reticulum]

13038. KLMA_70251_OG_EROG_Pmt2p_Pmt5p_Pmt1p_Pmt6p_Pmt4p_Pmt3p_complex ER O-glycosylation (KLMA_70251_OG_EROG_sec_Pmt2p_Pmt5p_Pmt1p_Pmt6p_Pmt4p_Pmt3p_complex)
   dolichyl D-mannosyl phosphate [endoplasmic reticulum] + KLMA_70251 [endoplasmic reticulum] → dolichyl phosphate[endoplasmic reticulum] + KLMA_70251_OG_M1 [endoplasmic reticulum]

13039. KLMA_70251_export sp to cytosol (KLMA_70251_export_sp_to_c)
   KLMA_70251_sp [endoplasmic reticulum] → KLMA 70251 sp [cytoplasm]

13040. KLMA 70251 OG M1 ERADM sec Sbh1p Sss1p Ssh1p Cdc48p Ubx2p Ufd1p Npl4p complex (KLMA_70251_ERADM_sec_Sbh1p_Sss1p_Ssh1p_Cdc48p_Ubx2p_Ufd1p_Npl4p_complex)
   8 Ubiquitin for Transfer [cytoplasm] + KLMA_70251_OG_M1_misf_G5 [endoplasmic reticulum] → 8 Ubiquitin [cytoplasm] + KLMA 70251 OG M1 misf G6 [cytoplasm]

13041. KLMA 70251 OG M1 ERAD sec Dsk2p Rad23p Png1p Uba1p complex (KLMA_70251_ERAD7B_sec_Dsk2p_Rad23p_Png1p_Uba1p_complex)
   KLMA 70251 OG M1 misf G6 [cytoplasm] → D-mannose [endoplasmic reticulum] + KLMA 70251 misfolding [cytoplasm]

13042. KLMA 70251 OG M1 GOG G2 mature GLER COPI formation Arf1p Gea1p Gea2p Rer1p Erd2p Cop1p Sec26p Sec27p Sec21p Ret2p Sec28p Ret3p (KLMA_70251_GLER_COPI_formation_sec_Arf1p_Gea1p_Gea2p_Rer1p_Erd2p_Cop1p_Sec26p_Sec27p_Sec21p_Ret2p_Sec28p_Ret3p_complex)
   2 H2O [cytoplasm] + 2 GTP [cytoplasm] + KLMA 70251 OG M1 GOG G2 mature[Golgi] [Golgi] → 2 H+ [cytoplasm] + 2 phosphate [cytoplasm] + 2 GDP [cytoplasm] + KLMA 70251 OG M1 GOG G2 mature COPI G1 [cytoplasm]

13043. KLMA 70251 OG M1 GOG G2 mature GLER COPI uncoating and fission Rer1p Ret2p Cop1p Sec27p Sec21p Bet1p (KLMA_70251_GLER_COPI_uncoating_and_fission_sec_Rer1p_Ret2p_Cop1p_Sec27p_Sec21p_Bet1p_complex)
   KLMA 70251 OG M1 GOG G2 mature COPI G1 [cytoplasm] → KLMA_70251_mature [endoplasmic reticulum]

13044. Importing KLMA_70261 into mm (KLMA_70261_importing_mm)
   KLMA 70261 peptide [cytoplasm] → KLMA_70261_peptide [mitochondrial membrane]

13045. export KLMA_70261 subunit from mm (KLMA_70261_subunit_export_mm)
   KLMA_70261_subunit [mitochondrial membrane] → KLMA 70261 subunit [cytoplasm]

13046. KLMA_70262 Signal peptidase (KLMA_70262_co_translation_TC_sec_SPC_complex)
   H2O [cytoplasm] + KLMA 70262 translocate 3 [cytoplasm] → KLMA_70262 [endoplasmic reticulum] + KLMA_70262_sp [endoplasmic reticulum]

13047. KLMA_70262_ERNG_NG_OSTC_complex ER N-glycosylation (KLMA_70262_ERNG_NG_sec_OSTC_complex)
   3 Glucose(3)Mannose(9)GlucoseNAc(2)-PP-dolichol [endoplasmic reticulum] + KLMA_70262 [endoplasmic reticulum] → 3 dolichyl phosphate[endoplasmic reticulum] + KLMA_70262_G3M9 [endoplasmic reticulum]

13048. KLMA_70262_export sp to cytosol (KLMA_70262_export_sp_to_c)
   KLMA_70262_sp [endoplasmic reticulum] → KLMA 70262 sp [cytoplasm]

13049. KLMA 70262 M9 ERADM sec Sbh1p Sss1p Ssh1p Cdc48p Ubx2p Ufd1p Npl4p complex (KLMA_70262_ERADM_sec_Sbh1p_Sss1p_Ssh1p_Cdc48p_Ubx2p_Ufd1p_Npl4p_complex)
   8 Ubiquitin for Transfer [cytoplasm] + KLMA_70262_M9_misf_G5 [endoplasmic reticulum] → 8 Ubiquitin [cytoplasm] + KLMA 70262 M9 misf G6 [cytoplasm]

13050. KLMA 70262 M9 ERAD sec Dsk2p Rad23p Png1p Uba1p complex (KLMA_70262_ERAD7A_sec_Dsk2p_Rad23p_Png1p_Uba1p_complex)
   KLMA 70262 M9 misf G6 [cytoplasm] → 6 N-acetyl-alpha-D-glucosamine 1-phosphate [cytoplasm] + 21 D-mannose [endoplasmic reticulum] + KLMA 70262 misfolding [cytoplasm]

13051. KLMA 70262 M8 GNG G4 mature GLER COPI formation Arf1p Gea1p Gea2p Rer1p Erd2p Cop1p Sec26p Sec27p Sec21p Ret2p Sec28p Ret3p (KLMA_70262_GLER_COPI_formation_sec_Arf1p_Gea1p_Gea2p_Rer1p_Erd2p_Cop1p_Sec26p_Sec27p_Sec21p_Ret2p_Sec28p_Ret3p_complex)
   2 H2O [cytoplasm] + 2 GTP [cytoplasm] + KLMA 70262 M8 GNG G4 mature[Golgi] [Golgi] → 2 H+ [cytoplasm] + 2 phosphate [cytoplasm] + 2 GDP [cytoplasm] + KLMA 70262 M8 GNG G4 mature COPI G1 [cytoplasm]

13052. KLMA 70262 M8 GNG G4 mature GLER COPI uncoating and fission Rer1p Ret2p Cop1p Sec27p Sec21p Bet1p (KLMA_70262_GLER_COPI_uncoating_and_fission_sec_Rer1p_Ret2p_Cop1p_Sec27p_Sec21p_Bet1p_complex)
   KLMA 70262 M8 GNG G4 mature COPI G1 [cytoplasm] → KLMA_70262_mature [endoplasmic reticulum]

13053. Importing KLMA_70286 into m (KLMA_70286_importing_m)
   KLMA 70286 peptide [cytoplasm] → KLMA 70286 peptide [mitochondrion]

13054. export KLMA_70286 subunit from m (KLMA_70286_subunit_export_m)
   KLMA 70286 subunit [mitochondrion] → KLMA 70286 subunit [cytoplasm]

13055. KLMA_70289 Signal peptidase (KLMA_70289_co_translation_TC_sec_SPC_complex)
   H2O [cytoplasm] + KLMA 70289 translocate 3 [cytoplasm] → KLMA_70289 [endoplasmic reticulum] + KLMA_70289_sp [endoplasmic reticulum]

13056. KLMA_70289_ERNG_NG_OSTC_complex ER N-glycosylation (KLMA_70289_ERNG_NG_sec_OSTC_complex)
   3 Glucose(3)Mannose(9)GlucoseNAc(2)-PP-dolichol [endoplasmic reticulum] + KLMA_70289 [endoplasmic reticulum] → 3 dolichyl phosphate[endoplasmic reticulum] + KLMA_70289_G3M9 [endoplasmic reticulum]

13057. KLMA_70289_export sp to cytosol (KLMA_70289_export_sp_to_c)
   KLMA_70289_sp [endoplasmic reticulum] → KLMA 70289 sp [cytoplasm]

13058. KLMA_70289_M9_Survaliancecplx formation of misfoled protein_Yos9p_Hrd1p_Hrd3p (KLMA_70289_ERADL_sec_Sbh1p_Sss1p_Ssh1p_Cdc48p_Ubx2p_Ufd1p_Npl4p_complex)
   8 Ubiquitin for Transfer [cytoplasm] + KLMA_70289_M9_misf_G5 [endoplasmic reticulum] → 8 Ubiquitin [cytoplasm] + KLMA 70289 M9 misf G6 [cytoplasm]

13059. KLMA 70289 M9 ERAD sec Dsk2p Rad23p Png1p Uba1p complex (KLMA_70289_ERAD7A_sec_Dsk2p_Rad23p_Png1p_Uba1p_complex)
   KLMA 70289 M9 misf G6 [cytoplasm] → 6 N-acetyl-alpha-D-glucosamine 1-phosphate [cytoplasm] + 21 D-mannose [endoplasmic reticulum] + KLMA 70289 misfolding [cytoplasm]

13060. KLMA 70289 M8 GNG G4 mature LDSV Arf1p Sec3p Sec5p Sec6p Sec8p Sec10p Sec15p Exo70p Exo84p Sec4p Chc1p Clc1p (KLMA_70289_LDSV_sec_Arf1p_Sec3p_Sec5p_Sec6p_Sec8p_Sec10p_Sec15p_Exo70p_Exo84p_Sec4p_Chc1p_Clc1p_complex)
   H2O [cytoplasm] + GTP [cytoplasm] + KLMA 70289 M8 GNG G4 mature[Golgi] [Golgi] → H+ [cytoplasm] + phosphate [cytoplasm] + GDP [cytoplasm] + KLMA_70289_folding [cell envelope]

13061. r_1352_2_fwd_complex_formation
   KLMA_70289_folding [cell envelope] → r 1352 2 fwd complex [cytoplasm]

13062. r_1352_2_rvs_complex_formation
   KLMA_70289_folding [cell envelope] → r 1352 2 rvs complex [cytoplasm]

13063. r_1563_7_fwd_complex_formation
   KLMA_70289_folding [cell envelope] → r 1563 7 fwd complex [cytoplasm]

13064. r_1563_7_rvs_complex_formation
   KLMA_70289_folding [cell envelope] → r 1563 7 rvs complex [cytoplasm]

13065. KLMA_70295 Signal peptidase (KLMA_70295_co_translation_TC_sec_SPC_complex)
   H2O [cytoplasm] + KLMA 70295 translocate 3 [cytoplasm] → KLMA_70295 [endoplasmic reticulum] + KLMA_70295_sp [endoplasmic reticulum]

13066. KLMA_70295_ERNG_NG_OSTC_complex ER N-glycosylation (KLMA_70295_ERNG_NG_sec_OSTC_complex)
   Glucose(3)Mannose(9)GlucoseNAc(2)-PP-dolichol [endoplasmic reticulum] + KLMA_70295 [endoplasmic reticulum] → dolichyl phosphate[endoplasmic reticulum] + KLMA_70295_G3M9 [endoplasmic reticulum]

13067. KLMA_70295_export sp to cytosol (KLMA_70295_export_sp_to_c)
   KLMA_70295_sp [endoplasmic reticulum] → KLMA 70295 sp [cytoplasm]

13068. KLMA_70295_M9_Survaliancecplx formation of misfoled protein_Yos9p_Hrd1p_Hrd3p (KLMA_70295_ERADL_sec_Sbh1p_Sss1p_Ssh1p_Cdc48p_Ubx2p_Ufd1p_Npl4p_complex)
   8 Ubiquitin for Transfer [cytoplasm] + KLMA_70295_M9_misf_G5 [endoplasmic reticulum] → 8 Ubiquitin [cytoplasm] + KLMA 70295 M9 misf G6 [cytoplasm]

13069. KLMA 70295 M9 ERAD sec Dsk2p Rad23p Png1p Uba1p complex (KLMA_70295_ERAD7A_sec_Dsk2p_Rad23p_Png1p_Uba1p_complex)
   KLMA 70295 M9 misf G6 [cytoplasm] → 2 N-acetyl-alpha-D-glucosamine 1-phosphate [cytoplasm] + 7 D-mannose [endoplasmic reticulum] + KLMA 70295 misfolding [cytoplasm]

13070. KLMA 70295 M8 GNG G4 mature LDSV Arf1p Sec3p Sec5p Sec6p Sec8p Sec10p Sec15p Exo70p Exo84p Sec4p Chc1p Clc1p (KLMA_70295_LDSV_sec_Arf1p_Sec3p_Sec5p_Sec6p_Sec8p_Sec10p_Sec15p_Exo70p_Exo84p_Sec4p_Chc1p_Clc1p_complex)
   H2O [cytoplasm] + GTP [cytoplasm] + KLMA 70295 M8 GNG G4 mature[Golgi] [Golgi] → H+ [cytoplasm] + phosphate [cytoplasm] + GDP [cytoplasm] + KLMA_70295_folding [cell envelope]

13071. r_1223_5_complex_formation
   KLMA_70295_folding [cell envelope] → r 1223 5 complex [cytoplasm]

13072. r_1225_5_complex_formation
   KLMA_70295_folding [cell envelope] → r 1225 5 complex [cytoplasm]

13073. r_1227_5_complex_formation
   KLMA_70295_folding [cell envelope] → r 1227 5 complex [cytoplasm]

13074. r_1229_5_complex_formation
   KLMA_70295_folding [cell envelope] → r 1229 5 complex [cytoplasm]

13075. r_1231_5_complex_formation
   KLMA_70295_folding [cell envelope] → r 1231 5 complex [cytoplasm]

13076. r_1280_5_complex_formation
   KLMA_70295_folding [cell envelope] → r 1280 5 complex [cytoplasm]

13077. r_1287_5_complex_formation
   KLMA_70295_folding [cell envelope] → r 1287 5 complex [cytoplasm]

13078. r_1290_5_complex_formation
   KLMA_70295_folding [cell envelope] → r 1290 5 complex [cytoplasm]

13079. r_1300_4_complex_formation
   KLMA_70295_folding [cell envelope] → r 1300 4 complex [cytoplasm]

13080. r_1302_5_complex_formation
   KLMA_70295_folding [cell envelope] → r 1302 5 complex [cytoplasm]

13081. KLMA_70301_Post_translation_PSTA_sec_BIP_NEFS_complex
   9 ATP [cytoplasm] + 9 H2O [cytoplasm] + KLMA 70301 translocate 3 [cytoplasm] → 9 H+ [cytoplasm] + 9 ADP [cytoplasm] + 9 phosphate [cytoplasm] + KLMA_70301 [endoplasmic reticulum]

13082. KLMA_70301_Survaliancecplx formation of misfoled protein_Yos9p_Hrd1p_Hrd3p (KLMA_70301_ERADL_sec_Sbh1p_Sss1p_Ssh1p_Cdc48p_Ubx2p_Ufd1p_Npl4p_complex)
   8 Ubiquitin for Transfer [cytoplasm] + KLMA_70301_misf_G5 [endoplasmic reticulum] → 8 Ubiquitin [cytoplasm] + KLMA 70301 misf G6 [cytoplasm]

13083. KLMA 70301 mature LDSV Arf1p Sec3p Sec5p Sec6p Sec8p Sec10p Sec15p Exo70p Exo84p Sec4p Chc1p Clc1p (KLMA_70301_LDSV_sec_Arf1p_Sec3p_Sec5p_Sec6p_Sec8p_Sec10p_Sec15p_Exo70p_Exo84p_Sec4p_Chc1p_Clc1p_complex)
   H2O [cytoplasm] + GTP [cytoplasm] + KLMA 70301 mature[Golgi] [Golgi] → H+ [cytoplasm] + phosphate [cytoplasm] + GDP [cytoplasm] + KLMA_70301_folding [cell envelope]

13084. r_1416_2_fwd_complex_formation
   KLMA_70301_folding [cell envelope] → r 1416 2 fwd complex [cytoplasm]

13085. r_1416_2_rvs_complex_formation
   KLMA_70301_folding [cell envelope] → r 1416 2 rvs complex [cytoplasm]

13086. r_1418_2_fwd_complex_formation
   KLMA_70301_folding [cell envelope] → r 1418 2 fwd complex [cytoplasm]

13087. r_1418_2_rvs_complex_formation
   KLMA_70301_folding [cell envelope] → r 1418 2 rvs complex [cytoplasm]

13088. r_1423_2_fwd_complex_formation
   KLMA_70301_folding [cell envelope] → r 1423 2 fwd complex [cytoplasm]

13089. r_1423_2_rvs_complex_formation
   KLMA_70301_folding [cell envelope] → r 1423 2 rvs complex [cytoplasm]

13090. r_1424_2_fwd_complex_formation
   KLMA_70301_folding [cell envelope] → r 1424 2 fwd complex [cytoplasm]

13091. r_1424_2_rvs_complex_formation
   KLMA_70301_folding [cell envelope] → r 1424 2 rvs complex [cytoplasm]

13092. Importing KLMA_70307 into mm (KLMA_70307_importing_mm)
   KLMA 70307 peptide [cytoplasm] → KLMA_70307_peptide [mitochondrial membrane]

13093. export KLMA_70307 subunit from mm (KLMA_70307_subunit_export_mm)
   KLMA_70307_subunit [mitochondrial membrane] → KLMA 70307 subunit [cytoplasm]

13094. KLMA_70313 Signal peptidase (KLMA_70313_co_translation_TC_sec_SPC_complex)
   H2O [cytoplasm] + KLMA 70313 translocate 3 [cytoplasm] → KLMA_70313 [endoplasmic reticulum] + KLMA_70313_sp [endoplasmic reticulum]

13095. KLMA_70313_OG_EROG_Pmt2p_Pmt5p_Pmt1p_Pmt6p_Pmt4p_Pmt3p_complex ER O-glycosylation (KLMA_70313_OG_EROG_sec_Pmt2p_Pmt5p_Pmt1p_Pmt6p_Pmt4p_Pmt3p_complex)
   2 dolichyl D-mannosyl phosphate [endoplasmic reticulum] + KLMA_70313 [endoplasmic reticulum] → 2 dolichyl phosphate[endoplasmic reticulum] + KLMA_70313_OG_M1 [endoplasmic reticulum]

13096. KLMA_70313_OG_M1_ERNG_NG_OSTC_complex ER N-glycosylation (KLMA_70313_ERNG_NG_sec_OSTC_complex)
   3 Glucose(3)Mannose(9)GlucoseNAc(2)-PP-dolichol [endoplasmic reticulum] + KLMA_70313_OG_M1 [endoplasmic reticulum] → 3 dolichyl phosphate[endoplasmic reticulum] + KLMA_70313_OG_M1_G3M9 [endoplasmic reticulum]

13097. KLMA_70313_export sp to cytosol (KLMA_70313_export_sp_to_c)
   KLMA_70313_sp [endoplasmic reticulum] → KLMA 70313 sp [cytoplasm]

13098. KLMA_70313_OG_M1_M9_Survaliancecplx formation of misfoled protein_Yos9p_Hrd1p_Hrd3p (KLMA_70313_ERADL_sec_Sbh1p_Sss1p_Ssh1p_Cdc48p_Ubx2p_Ufd1p_Npl4p_complex)
   8 Ubiquitin for Transfer [cytoplasm] + KLMA_70313_OG_M1_M9_misf_G5 [endoplasmic reticulum] → 8 Ubiquitin [cytoplasm] + KLMA 70313 OG M1 M9 misf G6 [cytoplasm]

13099. KLMA 70313 OG M1 M9 ERAD sec Dsk2p Rad23p Png1p Uba1p complex (KLMA_70313_ERAD7A_sec_Dsk2p_Rad23p_Png1p_Uba1p_complex)
   KLMA 70313 OG M1 M9 misf G6 [cytoplasm] → 6 N-acetyl-alpha-D-glucosamine 1-phosphate [cytoplasm] + 23 D-mannose [endoplasmic reticulum] + KLMA 70313 misfolding [cytoplasm]

13100. KLMA 70313 OG M1 M8 GNG G4 GOG G2 mature transportFromGolgiToOthercompartment (KLMA_70313_transportFromGolgiToOthercompartment)
   KLMA 70313 OG M1 M8 GNG G4 GOG G2 mature[Golgi] [Golgi] → KLMA_70313_folding [mitochondrial membrane]

13101. r_1035_complex_formation
   KLMA_70313_folding [mitochondrial membrane] → r 1035 complex [cytoplasm]

13102. Importing KLMA_70339 into m (KLMA_70339_importing_m)
   KLMA 70339 peptide [cytoplasm] → KLMA 70339 peptide [mitochondrion]

13103. export KLMA_70339 subunit from m (KLMA_70339_subunit_export_m)
   KLMA 70339 subunit [mitochondrion] → KLMA 70339 subunit [cytoplasm]

13104. KLMA_70354_Post_translation_PSTA_sec_BIP_NEFS_complex
   8 ATP [cytoplasm] + 8 H2O [cytoplasm] + KLMA 70354 translocate 3 [cytoplasm] → 8 H+ [cytoplasm] + 8 ADP [cytoplasm] + 8 phosphate [cytoplasm] + KLMA_70354 [endoplasmic reticulum]

13105. KLMA_70354_Survaliancecplx formation of misfoled protein_Yos9p_Hrd1p_Hrd3p (KLMA_70354_ERADL_sec_Sbh1p_Sss1p_Ssh1p_Cdc48p_Ubx2p_Ufd1p_Npl4p_complex)
   8 Ubiquitin for Transfer [cytoplasm] + KLMA_70354_misf_G5 [endoplasmic reticulum] → 8 Ubiquitin [cytoplasm] + KLMA 70354 misf G6 [cytoplasm]

13106. KLMA 70354 mature LDSV Arf1p Sec3p Sec5p Sec6p Sec8p Sec10p Sec15p Exo70p Exo84p Sec4p Chc1p Clc1p (KLMA_70354_LDSV_sec_Arf1p_Sec3p_Sec5p_Sec6p_Sec8p_Sec10p_Sec15p_Exo70p_Exo84p_Sec4p_Chc1p_Clc1p_complex)
   H2O [cytoplasm] + GTP [cytoplasm] + KLMA 70354 mature[Golgi] [Golgi] → H+ [cytoplasm] + phosphate [cytoplasm] + GDP [cytoplasm] + KLMA_70354_folding [cell envelope]

13107. r_1405_1_fwd_complex_formation
   KLMA_70354_folding [cell envelope] → r 1405 1 fwd complex [cytoplasm]

13108. r_1405_1_rvs_complex_formation
   KLMA_70354_folding [cell envelope] → r 1405 1 rvs complex [cytoplasm]

13109. r_1406_1_fwd_complex_formation
   KLMA_70354_folding [cell envelope] → r 1406 1 fwd complex [cytoplasm]

13110. r_1406_1_rvs_complex_formation
   KLMA_70354_folding [cell envelope] → r 1406 1 rvs complex [cytoplasm]

13111. r_1407_1_fwd_complex_formation
   KLMA_70354_folding [cell envelope] → r 1407 1 fwd complex [cytoplasm]

13112. r_1407_1_rvs_complex_formation
   KLMA_70354_folding [cell envelope] → r 1407 1 rvs complex [cytoplasm]

13113. r_1408_1_fwd_complex_formation
   KLMA_70354_folding [cell envelope] → r 1408 1 fwd complex [cytoplasm]

13114. r_1408_1_rvs_complex_formation
   KLMA_70354_folding [cell envelope] → r 1408 1 rvs complex [cytoplasm]

13115. r_1409_1_fwd_complex_formation
   KLMA_70354_folding [cell envelope] → r 1409 1 fwd complex [cytoplasm]

13116. r_1409_1_rvs_complex_formation
   KLMA_70354_folding [cell envelope] → r 1409 1 rvs complex [cytoplasm]

13117. r_1412_1_fwd_complex_formation
   KLMA_70354_folding [cell envelope] → r 1412 1 fwd complex [cytoplasm]

13118. r_1412_1_rvs_complex_formation
   KLMA_70354_folding [cell envelope] → r 1412 1 rvs complex [cytoplasm]

13119. r_1413_1_fwd_complex_formation
   KLMA_70354_folding [cell envelope] → r 1413 1 fwd complex [cytoplasm]

13120. r_1413_1_rvs_complex_formation
   KLMA_70354_folding [cell envelope] → r 1413 1 rvs complex [cytoplasm]

13121. r_1416_1_fwd_complex_formation
   KLMA_70354_folding [cell envelope] → r 1416 1 fwd complex [cytoplasm]

13122. r_1416_1_rvs_complex_formation
   KLMA_70354_folding [cell envelope] → r 1416 1 rvs complex [cytoplasm]

13123. r_1417_1_fwd_complex_formation
   KLMA_70354_folding [cell envelope] → r 1417 1 fwd complex [cytoplasm]

13124. r_1417_1_rvs_complex_formation
   KLMA_70354_folding [cell envelope] → r 1417 1 rvs complex [cytoplasm]

13125. r_1418_1_fwd_complex_formation
   KLMA_70354_folding [cell envelope] → r 1418 1 fwd complex [cytoplasm]

13126. r_1418_1_rvs_complex_formation
   KLMA_70354_folding [cell envelope] → r 1418 1 rvs complex [cytoplasm]

13127. r_1419_1_fwd_complex_formation
   KLMA_70354_folding [cell envelope] → r 1419 1 fwd complex [cytoplasm]

13128. r_1419_1_rvs_complex_formation
   KLMA_70354_folding [cell envelope] → r 1419 1 rvs complex [cytoplasm]

13129. r_1423_1_fwd_complex_formation
   KLMA_70354_folding [cell envelope] → r 1423 1 fwd complex [cytoplasm]

13130. r_1423_1_rvs_complex_formation
   KLMA_70354_folding [cell envelope] → r 1423 1 rvs complex [cytoplasm]

13131. r_1424_1_fwd_complex_formation
   KLMA_70354_folding [cell envelope] → r 1424 1 fwd complex [cytoplasm]

13132. r_1424_1_rvs_complex_formation
   KLMA_70354_folding [cell envelope] → r 1424 1 rvs complex [cytoplasm]

13133. r_1425_1_fwd_complex_formation
   KLMA_70354_folding [cell envelope] → r 1425 1 fwd complex [cytoplasm]

13134. r_1425_1_rvs_complex_formation
   KLMA_70354_folding [cell envelope] → r 1425 1 rvs complex [cytoplasm]

13135. r_1429_1_fwd_complex_formation
   KLMA_70354_folding [cell envelope] → r 1429 1 fwd complex [cytoplasm]

13136. r_1429_1_rvs_complex_formation
   KLMA_70354_folding [cell envelope] → r 1429 1 rvs complex [cytoplasm]

13137. r_1430_1_fwd_complex_formation
   KLMA_70354_folding [cell envelope] → r 1430 1 fwd complex [cytoplasm]

13138. r_1430_1_rvs_complex_formation
   KLMA_70354_folding [cell envelope] → r 1430 1 rvs complex [cytoplasm]

13139. r_1431_1_fwd_complex_formation
   KLMA_70354_folding [cell envelope] → r 1431 1 fwd complex [cytoplasm]

13140. r_1431_1_rvs_complex_formation
   KLMA_70354_folding [cell envelope] → r 1431 1 rvs complex [cytoplasm]

13141. r_1432_1_fwd_complex_formation
   KLMA_70354_folding [cell envelope] → r 1432 1 fwd complex [cytoplasm]

13142. r_1432_1_rvs_complex_formation
   KLMA_70354_folding [cell envelope] → r 1432 1 rvs complex [cytoplasm]

13143. r_1433_1_fwd_complex_formation
   KLMA_70354_folding [cell envelope] → r 1433 1 fwd complex [cytoplasm]

13144. r_1433_1_rvs_complex_formation
   KLMA_70354_folding [cell envelope] → r 1433 1 rvs complex [cytoplasm]

13145. r_1437_1_fwd_complex_formation
   KLMA_70354_folding [cell envelope] → r 1437 1 fwd complex [cytoplasm]

13146. r_1437_1_rvs_complex_formation
   KLMA_70354_folding [cell envelope] → r 1437 1 rvs complex [cytoplasm]

13147. r_1442_1_fwd_complex_formation
   KLMA_70354_folding [cell envelope] → r 1442 1 fwd complex [cytoplasm]

13148. r_1442_1_rvs_complex_formation
   KLMA_70354_folding [cell envelope] → r 1442 1 rvs complex [cytoplasm]

13149. r_1444_1_fwd_complex_formation
   KLMA_70354_folding [cell envelope] → r 1444 1 fwd complex [cytoplasm]

13150. r_1444_1_rvs_complex_formation
   KLMA_70354_folding [cell envelope] → r 1444 1 rvs complex [cytoplasm]

13151. r_1445_1_fwd_complex_formation
   KLMA_70354_folding [cell envelope] → r 1445 1 fwd complex [cytoplasm]

13152. r_1445_1_rvs_complex_formation
   KLMA_70354_folding [cell envelope] → r 1445 1 rvs complex [cytoplasm]

13153. r_1452_1_fwd_complex_formation
   KLMA_70354_folding [cell envelope] → r 1452 1 fwd complex [cytoplasm]

13154. r_1452_1_rvs_complex_formation
   KLMA_70354_folding [cell envelope] → r 1452 1 rvs complex [cytoplasm]

13155. r_1455_1_fwd_complex_formation
   KLMA_70354_folding [cell envelope] → r 1455 1 fwd complex [cytoplasm]

13156. r_1455_1_rvs_complex_formation
   KLMA_70354_folding [cell envelope] → r 1455 1 rvs complex [cytoplasm]

13157. Importing KLMA_70359 into m (KLMA_70359_importing_m)
   KLMA 70359 peptide [cytoplasm] → KLMA 70359 peptide [mitochondrion]

13158. export KLMA_70359 subunit from m (KLMA_70359_subunit_export_m)
   KLMA 70359 subunit [mitochondrion] → KLMA 70359 subunit [cytoplasm]

13159. KLMA_70377 Signal peptidase (KLMA_70377_co_translation_TC_sec_SPC_complex)
   H2O [cytoplasm] + KLMA 70377 translocate 3 [cytoplasm] → KLMA_70377 [endoplasmic reticulum] + KLMA_70377_sp [endoplasmic reticulum]

13160. KLMA_70377_ERNG_NG_OSTC_complex ER N-glycosylation (KLMA_70377_ERNG_NG_sec_OSTC_complex)
   3 Glucose(3)Mannose(9)GlucoseNAc(2)-PP-dolichol [endoplasmic reticulum] + KLMA_70377 [endoplasmic reticulum] → 3 dolichyl phosphate[endoplasmic reticulum] + KLMA_70377_G3M9 [endoplasmic reticulum]

13161. KLMA_70377_export sp to cytosol (KLMA_70377_export_sp_to_c)
   KLMA_70377_sp [endoplasmic reticulum] → KLMA 70377 sp [cytoplasm]

13162. KLMA 70377 M9 ERADM sec Sbh1p Sss1p Ssh1p Cdc48p Ubx2p Ufd1p Npl4p complex (KLMA_70377_ERADM_sec_Sbh1p_Sss1p_Ssh1p_Cdc48p_Ubx2p_Ufd1p_Npl4p_complex)
   8 Ubiquitin for Transfer [cytoplasm] + KLMA_70377_M9_misf_G5 [endoplasmic reticulum] → 8 Ubiquitin [cytoplasm] + KLMA 70377 M9 misf G6 [cytoplasm]

13163. KLMA 70377 M9 ERAD sec Dsk2p Rad23p Png1p Uba1p complex (KLMA_70377_ERAD7A_sec_Dsk2p_Rad23p_Png1p_Uba1p_complex)
   KLMA 70377 M9 misf G6 [cytoplasm] → 6 N-acetyl-alpha-D-glucosamine 1-phosphate [cytoplasm] + 21 D-mannose [endoplasmic reticulum] + KLMA 70377 misfolding [cytoplasm]

13164. KLMA 70377 M8 GNG G4 mature GLER COPI formation Arf1p Gea1p Gea2p Rer1p Erd2p Cop1p Sec26p Sec27p Sec21p Ret2p Sec28p Ret3p (KLMA_70377_GLER_COPI_formation_sec_Arf1p_Gea1p_Gea2p_Rer1p_Erd2p_Cop1p_Sec26p_Sec27p_Sec21p_Ret2p_Sec28p_Ret3p_complex)
   2 H2O [cytoplasm] + 2 GTP [cytoplasm] + KLMA 70377 M8 GNG G4 mature[Golgi] [Golgi] → 2 H+ [cytoplasm] + 2 phosphate [cytoplasm] + 2 GDP [cytoplasm] + KLMA 70377 M8 GNG G4 mature COPI G1 [cytoplasm]

13165. KLMA 70377 M8 GNG G4 mature GLER COPI uncoating and fission Rer1p Ret2p Cop1p Sec27p Sec21p Bet1p (KLMA_70377_GLER_COPI_uncoating_and_fission_sec_Rer1p_Ret2p_Cop1p_Sec27p_Sec21p_Bet1p_complex)
   KLMA 70377 M8 GNG G4 mature COPI G1 [cytoplasm] → KLMA_70377_mature [endoplasmic reticulum]

13166. KLMA_70381_Post_translation_PSTA_sec_BIP_NEFS_complex
   16 ATP [cytoplasm] + 16 H2O [cytoplasm] + KLMA 70381 translocate 3 [cytoplasm] → 16 H+ [cytoplasm] + 16 ADP [cytoplasm] + 16 phosphate [cytoplasm] + KLMA_70381 [endoplasmic reticulum]

13167. KLMA_70381_Survaliancecplx formation of misfoled protein_Yos9p_Hrd1p_Hrd3p (KLMA_70381_ERADL_sec_Sbh1p_Sss1p_Ssh1p_Cdc48p_Ubx2p_Ufd1p_Npl4p_complex)
   8 Ubiquitin for Transfer [cytoplasm] + KLMA_70381_misf_G5 [endoplasmic reticulum] → 8 Ubiquitin [cytoplasm] + KLMA 70381 misf G6 [cytoplasm]

13168. KLMA 70381 mature LDSV Arf1p Sec3p Sec5p Sec6p Sec8p Sec10p Sec15p Exo70p Exo84p Sec4p Chc1p Clc1p (KLMA_70381_LDSV_sec_Arf1p_Sec3p_Sec5p_Sec6p_Sec8p_Sec10p_Sec15p_Exo70p_Exo84p_Sec4p_Chc1p_Clc1p_complex)
   H2O [cytoplasm] + GTP [cytoplasm] + KLMA 70381 mature[Golgi] [Golgi] → H+ [cytoplasm] + phosphate [cytoplasm] + GDP [cytoplasm] + KLMA_70381_folding [cell envelope]

13169. r_1365_21_complex_formation
   KLMA_70381_folding [cell envelope] → r 1365 21 complex [cytoplasm]

13170. KLMA_70382_Post_translation_PSTA_sec_BIP_NEFS_complex
   16 ATP [cytoplasm] + 16 H2O [cytoplasm] + KLMA 70382 translocate 3 [cytoplasm] → 16 H+ [cytoplasm] + 16 ADP [cytoplasm] + 16 phosphate [cytoplasm] + KLMA_70382 [endoplasmic reticulum]

13171. KLMA_70382_Survaliancecplx formation of misfoled protein_Yos9p_Hrd1p_Hrd3p (KLMA_70382_ERADL_sec_Sbh1p_Sss1p_Ssh1p_Cdc48p_Ubx2p_Ufd1p_Npl4p_complex)
   8 Ubiquitin for Transfer [cytoplasm] + KLMA_70382_misf_G5 [endoplasmic reticulum] → 8 Ubiquitin [cytoplasm] + KLMA 70382 misf G6 [cytoplasm]

13172. KLMA 70382 mature LDSV Arf1p Sec3p Sec5p Sec6p Sec8p Sec10p Sec15p Exo70p Exo84p Sec4p Chc1p Clc1p (KLMA_70382_LDSV_sec_Arf1p_Sec3p_Sec5p_Sec6p_Sec8p_Sec10p_Sec15p_Exo70p_Exo84p_Sec4p_Chc1p_Clc1p_complex)
   H2O [cytoplasm] + GTP [cytoplasm] + KLMA 70382 mature[Golgi] [Golgi] → H+ [cytoplasm] + phosphate [cytoplasm] + GDP [cytoplasm] + KLMA_70382_folding [cell envelope]

13173. r_1365_22_complex_formation
   KLMA_70382_folding [cell envelope] → r 1365 22 complex [cytoplasm]